One subsystem of AGORA2 Blautia gnavus ERR1022310, a genome-scale metabolic model of Blautia gnavus ERR1022310, version 2.01: 41 reactions and 32 genes.

1. Adenylate Kinase, EC 2.7.4.3
   AMP + ATP ⇌ 2 ADP  (cytosol)
   Genes: ERR1022310.contigs.RAST.CDS.1062

2. adenylate kinase (Inorganic triphosphate), EC 2.7.4.3
   AMP + triphosphate(5-) ⇌ ADP + Diphosphate  (cytosol)
   Genes: ERR1022310.contigs.RAST.CDS.1062

3. ADPribose Diphosphatase, EC 3.6.1.13
   ADPribose + H2O → AMP + 2 H+ + alpha-D-Ribose 5-phosphate  (cytosol)
   Genes: ERR1022310.contigs.RAST.CDS.2648 or ERR1022310.contigs.RAST.CDS.1675

4. Adenylosuccinate Synthase, EC 6.3.4.4
   L-aspartate + GTP + IMP → N6-(1,2-Dicarboxyethyl)-AMP + GDP + 2 H+ + phosphate  (cytosol)
   Genes: ERR1022310.contigs.RAST.CDS.2654

5. 3, 5-Bisphosphate Nucleotidase, EC 3.1.3.7, 3.1.3.97
   H2O + adenosine 3,5-bismonophosphate(4-) → AMP + phosphate  (cytosol)

6. ATPcytidine 5-Phosphotransferase, EC 2.7.1.213, 2.7.1.48
   ATP + Cytidine → ADP + CMP + H+  (cytosol)
   Genes: ERR1022310.contigs.RAST.CDS.883 or ERR1022310.contigs.RAST.CDS.2685

7. cytidine kinase (GTP), EC 2.7.1.213, 2.7.1.48
   Cytidine + GTP → CMP + GDP + H+  (cytosol)
   Genes: ERR1022310.contigs.RAST.CDS.883 or ERR1022310.contigs.RAST.CDS.2685

8. ITPcytidine 5-phosphotransferase, EC 2.7.4.14
   Cytidine + ITP(3-) → CMP + H+ + IDP(3-)  (cytosol)
   Genes: ERR1022310.contigs.RAST.CDS.690 or ERR1022310.contigs.RAST.CDS.651 or ERR1022310.contigs.RAST.CDS.2394 or ERR1022310.contigs.RAST.CDS.1989 or ERR1022310.contigs.RAST.CDS.2949

9. Cytidylate Kinase (CMP), EC 2.7.4.14, 2.7.4.25
   ATP + CMP ⇌ ADP + CDP  (cytosol)
   Genes: ERR1022310.contigs.RAST.CDS.2394 or ERR1022310.contigs.RAST.CDS.651 or ERR1022310.contigs.RAST.CDS.690 or ERR1022310.contigs.RAST.CDS.2949 or ERR1022310.contigs.RAST.CDS.1989

10. Nucleoside-Diphosphate Kinase (ATP:CDP), EC 2.7.4.6
   ATP + CDP ⇌ ADP + CTP  (cytosol)

11. ribonucleoside-triphosphate reductase (CTP), EC 1.17.4.2
   CTP + Reduced thioredoxin → dCTP + H2O + Oxidized thioredoxin  (cytosol)
   Genes: ERR1022310.contigs.RAST.CDS.1366 or ERR1022310.contigs.RAST.CDS.2667

12. Ribonucleoside-Diphosphate Reductase (CDP), EC 1.17.4.1
   CDP + Reduced thioredoxin → dCDP + H2O + Oxidized thioredoxin  (cytosol)
   Genes: ERR1022310.contigs.RAST.CDS.1027 or ERR1022310.contigs.RAST.CDS.1026

13. Cytidylate Kinase (dCMP), EC 2.7.4.13, 2.7.4.14, 2.7.4.25
   ATP + dCMP ⇌ ADP + dCDP  (cytosol)
   Genes: ERR1022310.contigs.RAST.CDS.1989 or ERR1022310.contigs.RAST.CDS.2949 or ERR1022310.contigs.RAST.CDS.651 or ERR1022310.contigs.RAST.CDS.690 or ERR1022310.contigs.RAST.CDS.2394

14. Deoxyadenosine Deaminase, EC 3.5.4.4
   2-deoxyadenosine + H2O + H+ → Deoxyinosine + Ammonium  (cytosol)
   Genes: ERR1022310.contigs.RAST.CDS.971

15. Deoxyguanylate Kinase (dGMP:ATP), EC 2.7.4.12, 2.7.4.13, 2.7.4.8
   ATP + dGMP ⇌ ADP + dGDP  (cytosol)
   Genes: ERR1022310.contigs.RAST.CDS.353 or ERR1022310.contigs.RAST.CDS.3023

16. Deoxyuridine Kinase (ATP:Deoxyuridine), EC 2.7.1.145, 2.7.1.21
   ATP + Deoxyuridine → ADP + dUMP + H+  (cytosol)
   Genes: ERR1022310.contigs.RAST.CDS.3013

17. Thymidylate Synthase, EC 2.1.1.45
   dUMP + 5,10-Methylenetetrahydrofolate → 7,8-Dihydrofolate + dTMP  (cytosol)
   Genes: ERR1022310.contigs.RAST.CDS.2272

18. DTMP Kinase, EC 2.7.4.12, 2.7.4.13, 2.7.4.9
   ATP + dTMP → ADP + dTDP  (cytosol)

19. Nucleoside-Diphosphate Kinase (ATP:dTDP), EC 2.7.4.6
   ATP + dTDP ⇌ ADP + dTTP  (cytosol)

20. Deoxyuridine Phosphorylase, EC 2.4.2.1, 2.4.2.2, 2.4.2.3, 2.4.2.4
   Deoxyuridine + phosphate ⇌ 2-Deoxy-D-ribose 1-phosphate + uracil  (cytosol)
   Genes: ERR1022310.contigs.RAST.CDS.973 or ERR1022310.contigs.RAST.CDS.977

21. IMP Dehydrogenase, EC 1.1.1.205
   H2O + IMP + NAD+ → H+ + NADH + Xanthosine 5-phosphate  (cytosol)
   Genes: ERR1022310.contigs.RAST.CDS.922 or ERR1022310.contigs.RAST.CDS.2931

22. GMP Synthase, EC 6.3.5.2
   ATP + L-glutamine + H2O + Xanthosine 5-phosphate → AMP + L-glutamate + GMP + 2 H+ + Diphosphate  (cytosol)
   Genes: ERR1022310.contigs.RAST.CDS.1479

23. Guanylate Kinase (GMP:ATP), EC 2.7.4.8
   ATP + GMP ⇌ ADP + GDP  (cytosol)
   Genes: ERR1022310.contigs.RAST.CDS.3023 or ERR1022310.contigs.RAST.CDS.353

24. guanylate kinase (GMPdATP), EC 2.7.4.8
   dATP + GMP ⇌ dADP + GDP  (cytosol)
   Genes: ERR1022310.contigs.RAST.CDS.353 or ERR1022310.contigs.RAST.CDS.3023

25. ATP:AMP Phosphotransferase Ec:2.7.4.11
   ATP + dAMP(2-) ⇌ ADP + dADP  (cytosol)
   Genes: ERR1022310.contigs.RAST.CDS.1062

26. Nucleoside-Diphosphate Kinase (ATP:GDP), EC 2.7.4.6
   ATP + GDP ⇌ ADP + GTP  (cytosol)

27. Nucleoside-Diphosphate Kinase (ATP:UDP), EC 2.7.4.6
   ATP + UDP ⇌ ADP + UTP  (cytosol)

28. CTP Synthase (NH3), EC 6.3.4.2
   ATP + Ammonium + UTP → ADP + CTP + 2 H+ + phosphate  (cytosol)
   Genes: ERR1022310.contigs.RAST.CDS.2289

29. UTPcytidine 5-phosphotransferase, EC 2.7.1.48
   Cytidine + UTP → CMP + H+ + UDP  (cytosol)
   Genes: ERR1022310.contigs.RAST.CDS.883 or ERR1022310.contigs.RAST.CDS.2685

30. ribonucleoside-triphosphate reductase (UTP), EC 1.17.4.2
   Reduced thioredoxin + UTP → dUTP + H2O + Oxidized thioredoxin  (cytosol)
   Genes: ERR1022310.contigs.RAST.CDS.2667 or ERR1022310.contigs.RAST.CDS.1366

31. Purine-Nucleoside Phosphorylase (Adenosine), EC 2.4.2.1
   Adenosine + phosphate ⇌ Adenine + alpha-D-Ribose 1-phosphate  (cytosol)
   Genes: ERR1022310.contigs.RAST.CDS.973

32. adenine deaminase, EC 3.5.4.2
   Adenine + H2O + H+ → Hypoxanthine + Ammonium  (cytosol)
   Genes: ERR1022310.contigs.RAST.CDS.2237 or ERR1022310.contigs.RAST.CDS.2238

33. hypoxanthine dehydrogenase, EC 1.17.1.4
   H2O + Hypoxanthine + NAD+ → H+ + NADH + Xanthine  (cytosol)
   Genes: (ERR1022310.contigs.RAST.CDS.2354 or ERR1022310.contigs.RAST.CDS.865) or ERR1022310.contigs.RAST.CDS.2355 or ERR1022310.contigs.RAST.CDS.2356

34. Purine-Nucleoside Phosphorylase (Xanthosine), EC 2.4.2.-, 2.4.2.1
   phosphate + xanthosine ⇌ alpha-D-Ribose 1-phosphate + Xanthine  (cytosol)
   Genes: ERR1022310.contigs.RAST.CDS.973

35. Ribonucleoside-Diphosphate Reductase (ADP), EC 1.17.4.1
   ADP + Reduced thioredoxin → dADP + H2O + Oxidized thioredoxin  (cytosol)
   Genes: ERR1022310.contigs.RAST.CDS.1027 or ERR1022310.contigs.RAST.CDS.1026

36. Ribonucleoside-Diphosphate Reductase (GDP), EC 1.17.4.1
   GDP + Reduced thioredoxin → dGDP + H2O + Oxidized thioredoxin  (cytosol)
   Genes: ERR1022310.contigs.RAST.CDS.1027 or ERR1022310.contigs.RAST.CDS.1026

37. Ribonucleoside-Diphosphate Reductase (UDP), EC 1.17.4.1
   Reduced thioredoxin + UDP → dUDP + H2O + Oxidized thioredoxin  (cytosol)
   Genes: ERR1022310.contigs.RAST.CDS.1027 or ERR1022310.contigs.RAST.CDS.1026

38. ribonucleoside-triphosphate reductase (ATP), EC 1.17.4.2
   ATP + Reduced thioredoxin → dATP + H2O + Oxidized thioredoxin  (cytosol)
   Genes: ERR1022310.contigs.RAST.CDS.1366 or ERR1022310.contigs.RAST.CDS.2667

39. ribonucleoside-triphosphate reductase (GTP), EC 1.17.4.2
   GTP + Reduced thioredoxin → dGTP + H2O + Oxidized thioredoxin  (cytosol)
   Genes: ERR1022310.contigs.RAST.CDS.2667 or ERR1022310.contigs.RAST.CDS.1366

40. Thymidine Kinase (ATP:Thymidine), EC 2.7.1.145, 2.7.1.21
   ATP + Thymidine → ADP + dTMP + H+  (cytosol)
   Genes: ERR1022310.contigs.RAST.CDS.3013

41. UMP Kinase, EC 2.7.4.14, 2.7.4.22, 2.7.4.4
   ATP + UMP ⇌ ADP + UDP  (cytosol)

Genes: ERR1022310.contigs.RAST.CDS.2237, ERR1022310.contigs.RAST.CDS.2238, ERR1022310.contigs.RAST.CDS.1062, ERR1022310.contigs.RAST.CDS.2648, ERR1022310.contigs.RAST.CDS.1675, ERR1022310.contigs.RAST.CDS.2654, ERR1022310.contigs.RAST.CDS.2289, ERR1022310.contigs.RAST.CDS.883, ERR1022310.contigs.RAST.CDS.2685, ERR1022310.contigs.RAST.CDS.690, ERR1022310.contigs.RAST.CDS.651, ERR1022310.contigs.RAST.CDS.2394, ERR1022310.contigs.RAST.CDS.1989, ERR1022310.contigs.RAST.CDS.2949, ERR1022310.contigs.RAST.CDS.971, ERR1022310.contigs.RAST.CDS.353, ERR1022310.contigs.RAST.CDS.3023, ERR1022310.contigs.RAST.CDS.3013, ERR1022310.contigs.RAST.CDS.973, ERR1022310.contigs.RAST.CDS.977, ERR1022310.contigs.RAST.CDS.1479, ERR1022310.contigs.RAST.CDS.2354, ERR1022310.contigs.RAST.CDS.865, ERR1022310.contigs.RAST.CDS.2355, ERR1022310.contigs.RAST.CDS.2356, ERR1022310.contigs.RAST.CDS.922, ERR1022310.contigs.RAST.CDS.2931, ERR1022310.contigs.RAST.CDS.1027, ERR1022310.contigs.RAST.CDS.1026, ERR1022310.contigs.RAST.CDS.1366, ERR1022310.contigs.RAST.CDS.2667, ERR1022310.contigs.RAST.CDS.2272

Subsystem: Nucleotide interconversion